A KEGG organism pathway
Organism: Arthrobacter sp. PGP41 (Prokaryotes > Bacteria > Actinomycetota > Arthrobacter)
Genes are placed on KEGG's reference pathway by orthology. The organism may not use every step.

Reaction sequence 1:
1. D-Fructose 6-phosphate => D-Glucosamine 6-phosphate. L-Glutamine + D-Fructose 6-phosphate <=> L-Glutamate + D-Glucosamine 6-phosphate (R00768, EC 2.6.1.16). Catalysed by glutamine---fructose-6-phosphate transaminase (isomerizing): glmS (C3B78_13955).
2. D-Glucosamine 6-phosphate => alpha-D-Glucosamine 1-phosphate. alpha-D-Glucosamine 1-phosphate <=> D-Glucosamine 6-phosphate (R02060, EC 5.4.2.10). Catalysed by phosphoglucosamine mutase: C3B78_13980.
3. alpha-D-Glucosamine 1-phosphate => N-Acetyl-alpha-D-glucosamine 1-phosphate. Acetyl-CoA + alpha-D-Glucosamine 1-phosphate <=> CoA + N-Acetyl-alpha-D-glucosamine 1-phosphate (R05332, EC 2.3.1.157). Catalysed by bifunctional UDP-N-acetylglucosamine pyrophosphorylase / glucosamine-1-phosphate N-acetyltransferase: glmU (C3B78_05965).
4. N-Acetyl-alpha-D-glucosamine 1-phosphate => UDP-N-acetyl-alpha-D-glucosamine. UTP + N-Acetyl-alpha-D-glucosamine 1-phosphate <=> Diphosphate + UDP-N-acetyl-alpha-D-glucosamine (R00416, EC 2.7.7.23). Catalysed by bifunctional UDP-N-acetylglucosamine pyrophosphorylase / glucosamine-1-phosphate N-acetyltransferase: glmU.
5. UDP-N-acetyl-alpha-D-glucosamine => UDP-N-acetyl-3-(1-carboxyvinyl)-D-glucosamine. Phosphoenolpyruvate + UDP-N-acetyl-alpha-D-glucosamine <=> UDP-N-acetyl-3-(1-carboxyvinyl)-D-glucosamine + Orthophosphate (R00660, EC 2.5.1.7). Catalysed by UDP-N-acetylglucosamine 1-carboxyvinyltransferase: murA (C3B78_12145), C3B78_18305.
6. UDP-N-acetyl-3-(1-carboxyvinyl)-D-glucosamine => UDP-N-acetylmuramate. UDP-N-acetylmuramate + NAD+ <=> UDP-N-acetyl-3-(1-carboxyvinyl)-D-glucosamine + NADH + H+ (R03191, EC 1.3.1.98). Catalysed by UDP-N-acetylmuramate dehydrogenase: C3B78_14475. Alternatively: UDP-N-acetylmuramate + NADP+ <=> UDP-N-acetyl-3-(1-carboxyvinyl)-D-glucosamine + NADPH + H+ (R03192, EC 1.3.1.98). Catalysed by UDP-N-acetylmuramate dehydrogenase: C3B78_14475.

Reaction sequence 2:
1. alpha-D-Glucose => alpha-D-Glucose 6-phosphate. ATP + alpha-D-Glucose <=> ADP + alpha-D-Glucose 6-phosphate (R01786, EC 2.7.1.2). Catalysed by glucokinase: C3B78_07365. Alternatively: Polyphosphate + alpha-D-Glucose <=> Polyphosphate + alpha-D-Glucose 6-phosphate (R02189, EC 2.7.1.63). Catalysed by polyphosphate glucokinase: C3B78_07555, C3B78_18540.
2. alpha-D-Glucose 6-phosphate => D-Glucose 1-phosphate. D-Glucose 1-phosphate <=> alpha-D-Glucose 6-phosphate (R00959, EC 5.4.2.2). Catalysed by phosphoglucomutase: C3B78_01025.
3. D-Glucose 1-phosphate => UDP-glucose. UTP + D-Glucose 1-phosphate <=> Diphosphate + UDP-glucose (R00289, EC 2.7.7.9). Catalysed by UTP--glucose-1-phosphate uridylyltransferase: galU (C3B78_13735), galU (C3B78_15590).

Reaction sequence 3:
1. D-Glucose 1-phosphate => dTDP-glucose. dTTP + D-Glucose 1-phosphate <=> Diphosphate + dTDP-glucose (R02328, EC 2.7.7.24). Catalysed by glucose-1-phosphate thymidylyltransferase: rfbA (C3B78_12960).
2. dTDP-glucose => dTDP-4-oxo-6-deoxy-D-glucose. dTDP-glucose <=> dTDP-4-oxo-6-deoxy-D-glucose + H2O (R06513, EC 4.2.1.46). Catalysed by dTDP-glucose 4,6-dehydratase: rfbB (C3B78_12930).
3. dTDP-4-oxo-6-deoxy-D-glucose <=> dTDP-4-dehydro-beta-L-rhamnose (R06514, EC 5.1.3.13). Catalysed by dTDP-4-dehydrorhamnose 3,5-epimerase/reductase: C3B78_12925.
4. dTDP-4-dehydro-beta-L-rhamnose => dTDP-L-rhamnose. dTDP-L-rhamnose + NADP+ <=> dTDP-4-dehydro-beta-L-rhamnose + NADPH + H+ (R02777, EC 1.1.1.133). Catalysed by dTDP-4-dehydrorhamnose 3,5-epimerase/reductase: C3B78_12925.

Reaction sequence 4:
1. D-Fructose 6-phosphate <=> D-Mannose 6-phosphate. D-Mannose 6-phosphate <=> D-Fructose 6-phosphate (R00772, EC 5.3.1.8). Catalysed by mannose-6-phosphate isomerase: manA (C3B78_05810).
2. D-Mannose 6-phosphate <=> D-Mannose 1-phosphate (R01818, EC 5.4.2.8). Catalysed by phosphomannomutase: C3B78_03270, C3B78_06065.
3. D-Mannose 1-phosphate => GDP-mannose. GTP + D-Mannose 1-phosphate <=> Diphosphate + GDP-mannose (R00885, EC 2.7.7.13). Catalysed by mannose-1-phosphate guanylyltransferase: C3B78_05550.

Reaction sequence 5:
1. alpha-D-Galactose => alpha-D-Galactose 1-phosphate. ATP + alpha-D-Galactose <=> ADP + alpha-D-Galactose 1-phosphate (R01092, EC 2.7.1.6). Catalysed by galactokinase: galK (C3B78_05700).
2. alpha-D-Galactose 1-phosphate => UDP-alpha-D-galactose. UDP-glucose + alpha-D-Galactose 1-phosphate <=> D-Glucose 1-phosphate + UDP-alpha-D-galactose (R00955, EC 2.7.7.12). Catalysed by UDPglucose--hexose-1-phosphate uridylyltransferase: galT (C3B78_05705).

Reaction sequence 6:
1. UDP-glucose <=> UDP-alpha-D-galactose (R00291, EC 5.1.3.2). Catalysed by UDP-glucose 4-epimerase: galE (C3B78_13525), galE (C3B78_15390).
2. UDP-alpha-D-galactose <=> UDP-alpha-D-galactofuranose (R00505, EC 5.4.99.9). Catalysed by UDP-galactopyranose mutase: glf (C3B78_12985).

Reaction sequence 7 (genes listed for only part of it):
1. Sedoheptulose 7-phosphate <=> D-glycero-beta-D-manno-Heptose 7-phosphate (R05645, EC 5.3.1.28). Catalysed by D-sedoheptulose 7-phosphate isomerase: C3B78_02150.
2. D-glycero-beta-D-manno-Heptose 7-phosphate => D-glycero-beta-D-manno-Heptose 1,7-bisphosphate. ATP + D-glycero-beta-D-manno-Heptose 7-phosphate <=> ADP + D-glycero-beta-D-manno-Heptose 1,7-bisphosphate (R05646, EC 2.7.1.167). Catalysed by D-beta-D-heptose 7-phosphate kinase / D-beta-D-heptose 1-phosphate adenosyltransferase: C3B78_02155, rfaE2 (C3B78_02170).
3. D-glycero-beta-D-manno-Heptose 1,7-bisphosphate => D-glycero-beta-D-manno-Heptose 1-phosphate. D-glycero-beta-D-manno-Heptose 1,7-bisphosphate + H2O <=> D-glycero-beta-D-manno-Heptose 1-phosphate + Orthophosphate (R05647, EC 3.1.3.82). Catalysed by D-glycero-D-manno-heptose 1,7-bisphosphate phosphatase: C3B78_02130.
4. D-glycero-beta-D-manno-Heptose 1-phosphate => ADP-D-glycero-beta-D-manno-heptose. ATP + D-glycero-beta-D-manno-Heptose 1-phosphate <=> Diphosphate + ADP-D-glycero-beta-D-manno-heptose (R05644, EC 2.7.7.70). Catalysed by D-beta-D-heptose 7-phosphate kinase / D-beta-D-heptose 1-phosphate adenosyltransferase: C3B78_02155, rfaE2.
5. ADP-D-glycero-beta-D-manno-heptose => ADP-L-glycero-beta-D-manno-heptose. Reaction R05176. No gene is listed for this step.

Reaction sequence 8 (genes listed for only part of it):
1. Sedoheptulose 7-phosphate <=> D-glycero-alpha-D-manno-Heptose 7-phosphate (R09769, EC 5.3.1.28). Catalysed by D-sedoheptulose 7-phosphate isomerase: C3B78_02150.
2. D-glycero-alpha-D-manno-Heptose 7-phosphate => D-glycero-alpha-D-manno-Heptose 1,7-bisphosphate. Reaction R09770. No gene is listed for this step.
3. D-glycero-alpha-D-manno-Heptose 1,7-bisphosphate => D-glycero-alpha-D-manno-Heptose 1-phosphate. D-glycero-alpha-D-manno-Heptose 1,7-bisphosphate + H2O <=> D-glycero-alpha-D-manno-Heptose 1-phosphate + Orthophosphate (R09771, EC 3.1.3.83). Catalysed by D-glycero-D-manno-heptose 1,7-bisphosphate phosphatase: C3B78_02130.
4. D-glycero-alpha-D-manno-Heptose 1-phosphate => GDP-D-glycero-alpha-D-manno-heptose. Reaction R09772. No gene is listed for this step.

Further reactions:
UDP-N-acetyl-alpha-D-glucosamine => UDP-N-acetyl-2-amino-2-deoxy-D-glucuronate. UDP-N-acetyl-alpha-D-glucosamine + 2 NAD+ + H2O <=> UDP-N-acetyl-2-amino-2-deoxy-D-glucuronate + 2 NADH + 2 H+ (R00421, EC 1.1.1.136). Catalysed by UDP-N-acetyl-D-glucosamine dehydrogenase: C3B78_15550.
GDP-mannose => GDP-4-dehydro-6-deoxy-D-mannose. GDP-mannose <=> GDP-4-dehydro-6-deoxy-D-mannose + H2O (R00888, EC 4.2.1.47). Catalysed by GDPmannose 4,6-dehydratase: C3B78_15395.
UDP-glucose => UDP-glucuronate. UDP-glucose + H2O + 2 NAD+ <=> UDP-glucuronate + 2 NADH + 2 H+ (R00286, EC 1.1.1.22). Catalysed by UDPglucose 6-dehydrogenase: C3B78_05310.
D-Glucose 1-phosphate => ADP-glucose. ATP + D-Glucose 1-phosphate <=> Diphosphate + ADP-glucose (R00948, EC 2.7.7.27). Catalysed by glucose-1-phosphate adenylyltransferase: glgC (C3B78_10075).
dTDP-6-deoxy-beta-L-talose <=> dTDP-L-rhamnose (R10279, EC 5.1.3.25). Catalysed by dTDP-L-rhamnose 4-epimerase: C3B78_15480.
alpha-D-Glucose 6-phosphate <=> D-Fructose 6-phosphate (R13199, EC 5.3.1.9). Catalysed by glucose-6-phosphate isomerase: C3B78_09865.
UDP-L-arabinose <=> UDP-L-arabinofuranose (R09009, EC 5.4.99.9). Catalysed by UDP-galactopyranose mutase: glf.
D-Fructose => D-Fructose 6-phosphate. ATP + D-Fructose <=> ADP + D-Fructose 6-phosphate (R00760, EC 2.7.1.4). Catalysed by fructokinase: C3B78_00670, C3B78_04415, C3B78_09060.

Name of this pathway: Biosynthesis of nucleotide sugars - Arthrobacter sp. PGP41
KEGG pathway arth01250
Class: Pathway map

Modules complete in this genome:
UDP-Glc biosynthesis, Glc => UDP-Glc (M00549)
UDP-Gal biosynthesis, Gal => UDP-Gal (M00554)
dTDP-L-Rha biosynthesis, Glc-1P => dTDP-L-Rha (M00793)
UDP-GlcNAc biosynthesis, prokaryotes, Fru-6P => UDP-GlcNAc (M00909)
UDP-MurNAc biosynthesis, Fru-6P => UDP-MurNAc (M00995)
UDP-Galf biosynthesis, UDP-Glc => UDP-Galf (M01004)
GDP-Man biosynthesis, Fru-6P => GDP-Man (M01000)
